One subsystem of AGORA2 Staphylococcus aureus subsp aureus VRS2, a genome-scale metabolic model of Staphylococcus aureus subsp aureus VRS2, version 2.01: 20 reactions and 21 genes.

reaction | equation | compartment | EC | gene rule | PMID
Deoxyribokinase | ATP + 2-deoxy-D-ribose → 2-deoxy-D-ribose 5-phosphate(2-) + ADP + H+ | cytosol | 2.7.1.15 | MQC_RS06770 | -
2-Deoxy-D-ribose-5-phosphate acetaldehyde-lyase | 2-deoxy-D-ribose 5-phosphate(2-) ⇌ Acetaldehyde + Glyceraldehyde 3-phosphate | cytosol | 4.1.2.4 | MQC_RS06130 or MQC_RS15670 or MQC_RS15675 or MQC_RS19885 | -
Transaldolase | Glyceraldehyde 3-phosphate + Sedoheptulose 7-phosphate ⇌ D-Erythrose 4-phosphate + D-Fructose 6-phosphate | cytosol | 2.2.1.2 | 1116215.3.1693_41.peg | -
Sedoheptulose 1,7-bisphosphate D-glyceraldehyde-3-phosphate-lyase | Sedoheptulose 1,7-bisphosphate ⇌ Dihydroxyacetone phosphate + D-Erythrose 4-phosphate | cytosol | 4.1.2.13 | MQC_RS15610 or MQC_RS17990 | -
Transketolase | D-Erythrose 4-phosphate + D-xylulose 5-phosphate(2-) ⇌ D-Fructose 6-phosphate + Glyceraldehyde 3-phosphate | cytosol | 2.2.1.1 | 1116215.3.1269_42.peg | -
Transketolase | alpha-D-Ribose 5-phosphate + D-xylulose 5-phosphate(2-) ⇌ Glyceraldehyde 3-phosphate + Sedoheptulose 7-phosphate | cytosol | 2.2.1.1 | 1116215.3.1269_42.peg | -
ATPSedoheptulose 7-phosphate 1-phosphotransferase | ATP + Sedoheptulose 7-phosphate → ADP + H+ + Sedoheptulose 1,7-bisphosphate | cytosol | 2.7.1.11 | MQC_RS13725 | -
2-Deoxy-D-Ribose 1-Phosphate 1, 5-Phosphomutase Ec:5.4.2.7 | 2-Deoxy-D-ribose 1-phosphate ⇌ 2-deoxy-D-ribose 5-phosphate(2-) | cytosol | 5.4.2.7 | MQC_RS06135 | -
glucose 6-phosphate dehydrogenase | D-Glucose 6-phosphate + NADP+ → 6-phospho-D-glucono-1,5-lactone + H+ + NADPH | cytosol | - | MQC_RS12830 | -
6-Phosphogluconolactonase | 6-phospho-D-glucono-1,5-lactone + H2O → 6-Phospho-D-gluconate + H+ | cytosol | 3.1.1.31 | 1116215.3.1834_32.peg | -
Phosphogluconate Dehydrogenase | 6-Phospho-D-gluconate + NADP+ → CO2 + NADPH + D-ribulose 5-phosphate(2-) | cytosol | 1.1.1.351, 1.1.1.44 | 1116215.3.1437_18.peg | -
Ribulose 5-Phosphate 3-Epimerase | D-ribulose 5-phosphate(2-) ⇌ D-xylulose 5-phosphate(2-) | cytosol | 5.1.3.1 | MQC_RS11445 | -
Ribose-5-Phosphate Isomerase | alpha-D-Ribose 5-phosphate ⇌ D-ribulose 5-phosphate(2-) | cytosol | 5.3.1.6 | MQC_RS16640 | -
gluconokinase | ATP + D-gluconate → 6-Phospho-D-gluconate + ADP + H+ | cytosol | 2.7.1.12 | MQC_RS17480 | -
Phosphopentomutase | alpha-D-Ribose 1-phosphate ⇌ alpha-D-Ribose 5-phosphate | cytosol | 5.4.2.-, 5.4.2.2, 5.4.2.7 | MQC_RS06135 | -
Phosphoribosylpyrophosphate Synthetase | ATP + alpha-D-Ribose 5-phosphate ⇌ AMP + H+ + 5-Phospho-alpha-D-ribose 1-diphosphate | cytosol | 2.7.6.1 | MQC_RS07790 | -
Ribokinase | ATP + D-ribose → ADP + H+ + alpha-D-Ribose 5-phosphate | cytosol | 2.7.1.15 | MQC_RS06770 | -
D-Ribulokinase | ATP + D-ribulose → ADP + H+ + D-ribulose 5-phosphate(2-) | cytosol | 2.7.1.47 | MQC_RS08095 | -
L-ribulokinase (L-ribulose) | ATP + L-Ribulose → ADP + H+ + L-Ribulose 5-phosphate | cytosol | 2.7.1.16 | MQC_RS08095 | -
Xylitol Dehydrogenase (D-Xyulose-Forming) | NAD+ + xylitol ⇌ H+ + NADH + D-xylulose | cytosol | 1.1.1.9 | MQC_RS06690 or MQC_RS06710 | -

Genes: MQC_RS06770, MQC_RS06130, MQC_RS15670, MQC_RS15675, MQC_RS19885, MQC_RS15610, MQC_RS17990, MQC_RS12830, 1116215.3.1437_18.peg, MQC_RS17480, MQC_RS13725, 1116215.3.1834_32.peg, MQC_RS06135, MQC_RS07790, MQC_RS08095, MQC_RS11445, MQC_RS16640, 1116215.3.1693_41.peg, 1116215.3.1269_42.peg, MQC_RS06690, MQC_RS06710

Subsystem: Pentose phosphate pathway